Nucleotide interconversion in Intestinimonas nov ERR1022454
Subsystem of AGORA2 Intestinimonas nov ERR1022454, a genome-scale metabolic model of Intestinimonas nov ERR1022454, version 2.01. It holds 49 reactions and 39 genes.
Reactions are grouped by the subsystem they have in other AGORA2 strains.

1. 2,3-Cyclic UMP 3-nucleotidohydrolase (23PDE2), EC 3.1.4.16
   2,3-cyclic UMP(1-) + Water -> 3-UMP(2-) + proton  (cytoplasm)
   Genes: ERR1022454.contigs.RAST.CDS.759
   MetaNetX MNXR34

2. 2,3-Cyclic CMP 3-nucleotidohydrolase (23PDE4), EC 3.1.4.16
   2,3-Cyclic CMP + Water -> 3-cmp + proton  (cytoplasm)
   Genes: ERR1022454.contigs.RAST.CDS.759
   MetaNetX MNXR35

3. 2,3-Cyclic AMP 3-nucleotidohydrolase (23PDE7), EC 3.1.4.16
   2,3-Cyclic AMP + Water -> 3-AMP(2-) + proton  (cytoplasm)
   Genes: ERR1022454.contigs.RAST.CDS.759
   MetaNetX MNXR36

4. 2,3-Cyclic GMP 3-nucleotidohydrolase (23PDE9), EC 3.1.4.16
   2,3-Cyclic GMP + Water -> 3-GMP + proton  (cytoplasm)
   Genes: ERR1022454.contigs.RAST.CDS.759
   MetaNetX MNXR37

5. Adenylate Kinase (ADK1), EC 2.7.4.3
   AMP + ATP <-> 2 ADP  (cytoplasm)
   Genes: ERR1022454.contigs.RAST.CDS.2519
   Rhea 12976; KEGG R00127; MetaNetX MNXR95450

6. Adenylate Cyclase (ADNCYC), EC 4.6.1.1
   ATP -> 3,5-cyclic AMP(1-) + Diphosphate  (cytoplasm)
   Genes: ERR1022454.contigs.RAST.CDS.819 or ERR1022454.contigs.RAST.CDS.816 or ERR1022454.contigs.RAST.CDS.819 or ERR1022454.contigs.RAST.CDS.816
   Rhea 15392; KEGG R00089; MetaNetX MNXR95444

7. ADPribose Diphosphatase (ADPRDP), EC 3.6.1.13
   ADPribose + Water -> AMP + 2 proton + alpha-D-Ribose 5-phosphate  (cytoplasm)
   Genes: ERR1022454.contigs.RAST.CDS.2567
   MetaNetX MNXR95480

8. Adenylosuccinate Synthase (ADSS), EC 6.3.4.4
   L-aspartate + GTP + IMP -> N6-(1,2-Dicarboxyethyl)-AMP + GDP + 2 proton + hydrogenphosphate  (cytoplasm)
   Genes: ERR1022454.contigs.RAST.CDS.1207
   Rhea 15756; KEGG R01135; MetaNetX MNXR95495

9. 3, 5-Bisphosphate Nucleotidase (BPNT), EC 3.1.3.7, 3.1.3.97
   Water + adenosine 3,5-bismonophosphate(4-) -> AMP + hydrogenphosphate  (cytoplasm)
   Rhea 10043; KEGG R00188; MetaNetX MNXR96321

10. ATPcytidine 5-Phosphotransferase (CYTDK1), EC 2.7.1.213, 2.7.1.48
   ATP + Cytidine -> ADP + CMP + proton  (cytoplasm)
   Genes: ERR1022454.contigs.RAST.CDS.836 or ERR1022454.contigs.RAST.CDS.3318
   Rhea 24677; KEGG R00513; MetaNetX MNXR97041

11. cytidine kinase (GTP) (CYTDK2), EC 2.7.1.213, 2.7.1.48
   Cytidine + GTP -> CMP + GDP + proton  (cytoplasm)
   Genes: ERR1022454.contigs.RAST.CDS.836 or ERR1022454.contigs.RAST.CDS.3318
   Rhea 28165; KEGG R00517; MetaNetX MNXR97042

12. ITPcytidine 5-phosphotransferase (CYTDK3), EC 2.7.4.14
   Cytidine + ITP(3-) -> CMP + proton + IDP(3-)  (cytoplasm)
   Genes: ERR1022454.contigs.RAST.CDS.2349 or ERR1022454.contigs.RAST.CDS.250 or ERR1022454.contigs.RAST.CDS.1912 or ERR1022454.contigs.RAST.CDS.758 or ERR1022454.contigs.RAST.CDS.3090
   MetaNetX MNXR73711

13. Cytidylate Kinase (CMP) (CYTK1), EC 2.7.4.14, 2.7.4.25
   ATP + CMP <-> ADP + CDP  (cytoplasm)
   Genes: ERR1022454.contigs.RAST.CDS.2349 or ERR1022454.contigs.RAST.CDS.1912 or ERR1022454.contigs.RAST.CDS.250 or ERR1022454.contigs.RAST.CDS.758 or ERR1022454.contigs.RAST.CDS.3090
   Rhea 11603; KEGG R00512; MetaNetX MNXR97047

14. Cytidylate Kinase (dCMP) (CYTK2), EC 2.7.4.13, 2.7.4.14, 2.7.4.25
   ATP + dCMP <-> ADP + dCDP  (cytoplasm)
   Genes: ERR1022454.contigs.RAST.CDS.2349 or ERR1022454.contigs.RAST.CDS.250 or ERR1022454.contigs.RAST.CDS.1912 or ERR1022454.contigs.RAST.CDS.3090 or ERR1022454.contigs.RAST.CDS.758
   Rhea 25097; KEGG R01665; MetaNetX MNXR97053

15. Deoxyguanylate Kinase (dGMP:ATP) (DGK1), EC 2.7.4.12, 2.7.4.13, 2.7.4.8
   ATP + dGMP <-> ADP + dGDP  (cytoplasm)
   Genes: ERR1022454.contigs.RAST.CDS.1929
   Rhea 12700; KEGG R02090; MetaNetX MNXR97320

16. Deoxyuridine Kinase (ATP:Deoxyuridine) (DURIK1), EC 2.7.1.145, 2.7.1.21
   ATP + Deoxyuridine -> ADP + dUMP + proton  (cytoplasm)
   Genes: ERR1022454.contigs.RAST.CDS.2463
   Rhea 28209; KEGG R02099; MetaNetX MNXR97817

17. Thymidylate Synthase (TMDS), EC 2.1.1.45
   dUMP + 5,10-Methylenetetrahydrofolate -> 7,8-Dihydrofolate + dTMP  (cytoplasm)
   Genes: ERR1022454.contigs.RAST.CDS.2836
   KEGG R02101; MetaNetX MNXR104889

18. DTMP Kinase (DTMPK), EC 2.7.4.12, 2.7.4.13, 2.7.4.9
   ATP + dTMP -> ADP + dTDP  (cytoplasm)
   Genes: ERR1022454.contigs.RAST.CDS.2247
   Rhea 13520; KEGG R02094; MetaNetX MNXR97804

19. Nucleoside-Diphosphate Kinase (ATP:dTDP) (NDPK4), EC 2.7.4.6
   ATP + dTDP <-> ADP + dTTP  (cytoplasm)
   Rhea 27685; KEGG R02093; MetaNetX MNXR101937

20. Deoxyuridine Phosphorylase (DURIPP), EC 2.4.2.1, 2.4.2.2, 2.4.2.3, 2.4.2.4
   Deoxyuridine + hydrogenphosphate <-> 2-Deoxy-D-ribose 1-phosphate + uracil  (cytoplasm)
   Genes: ERR1022454.contigs.RAST.CDS.1404
   Rhea 22827; KEGG R02484; MetaNetX MNXR97818

21. IMP Dehydrogenase (IMPD), EC 1.1.1.205
   Water + IMP + Nicotinamide adenine dinucleotide -> proton + Nicotinamide adenine dinucleotide - reduced + Xanthosine 5-phosphate  (cytoplasm)
   Genes: ERR1022454.contigs.RAST.CDS.1253
   Rhea 11711; KEGG R01130; MetaNetX MNXR100830

22. GMP Synthase (GMPS2), EC 6.3.5.2
   ATP + L-glutamine + Water + Xanthosine 5-phosphate -> AMP + L-glutamate + GMP + 2 proton + Diphosphate  (cytoplasm)
   Genes: ERR1022454.contigs.RAST.CDS.1520 or ERR1022454.contigs.RAST.CDS.163
   Rhea 11683; KEGG R01231; MetaNetX MNXR100384

23. Guanylate Kinase (GMP:ATP) (GK1), EC 2.7.4.8
   ATP + GMP <-> ADP + GDP  (cytoplasm)
   Genes: ERR1022454.contigs.RAST.CDS.1929
   Rhea 20783; KEGG R00332; MetaNetX MNXR100144

24. guanylate kinase (GMPdATP) (GK2), EC 2.7.4.8
   dATP + GMP <-> dADP + GDP  (cytoplasm)
   Genes: ERR1022454.contigs.RAST.CDS.1929
   MetaNetX MNXR69139

25. ATP:AMP Phosphotransferase Ec:2.7.4.11 (r0345)
   ATP + dAMP(2-) <-> ADP + dADP  (cytoplasm)
   Genes: ERR1022454.contigs.RAST.CDS.2519
   MetaNetX MNXR68634

26. 5-Nucleotidase (GMP) (NTD9), EC 3.1.3.5
   GMP + Water -> Guanosine + hydrogenphosphate  (cytoplasm)
   Genes: ERR1022454.contigs.RAST.CDS.403 or ERR1022454.contigs.RAST.CDS.1258 or ERR1022454.contigs.RAST.CDS.486
   Rhea 27717; KEGG R01227; MetaNetX MNXR100381

27. Guanosine ribohydrolase (GNNUC), EC 3.2.2.1
   Guanosine + Water -> Guanine + D-ribose  (cytoplasm)
   Genes: ERR1022454.contigs.RAST.CDS.3614 or ERR1022454.contigs.RAST.CDS.789 or ERR1022454.contigs.RAST.CDS.788
   MetaNetX MNXR69180

28. 5-Nucleotidase (XMP) (NTD10), EC 3.1.3.5
   Water + Xanthosine 5-phosphate -> hydrogenphosphate + xanthosine  (cytoplasm)
   Genes: ERR1022454.contigs.RAST.CDS.403 or ERR1022454.contigs.RAST.CDS.486 or ERR1022454.contigs.RAST.CDS.1258
   Rhea 28533; KEGG R02719; MetaNetX MNXR102029

29. Purine-Nucleoside Phosphorylase (Xanthosine) (PUNP7), EC 2.4.2.-, 2.4.2.1
   hydrogenphosphate + xanthosine <-> alpha-D-Ribose 1-phosphate + Xanthine  (cytoplasm)
   Genes: ERR1022454.contigs.RAST.CDS.1404
   Rhea 27641; KEGG R02297; MetaNetX MNXR103349

30. Purine-Nucleoside Phosphorylase (Adenosine) (PUNP1), EC 2.4.2.1
   Adenosine + hydrogenphosphate <-> Adenine + alpha-D-Ribose 1-phosphate  (cytoplasm)
   Genes: ERR1022454.contigs.RAST.CDS.1404
   Rhea 27645; KEGG R01561; MetaNetX MNXR103343

31. adenine deaminase (ADD), EC 3.5.4.2
   Adenine + Water + proton -> Hypoxanthine + Ammonium  (cytoplasm)
   Genes: ERR1022454.contigs.RAST.CDS.2047
   Rhea 23691; KEGG R01244; MetaNetX MNXR95443

32. hypoxanthine dehydrogenase (HXAND), EC 1.17.1.4
   Water + Hypoxanthine + Nicotinamide adenine dinucleotide -> proton + Nicotinamide adenine dinucleotide - reduced + Xanthine  (cytoplasm)
   Genes: ERR1022454.contigs.RAST.CDS.2483 or ERR1022454.contigs.RAST.CDS.1362 or ERR1022454.contigs.RAST.CDS.3489 or ERR1022454.contigs.RAST.CDS.2482 or ERR1022454.contigs.RAST.CDS.3490 or ERR1022454.contigs.RAST.CDS.2480 or ERR1022454.contigs.RAST.CDS.1362 or ERR1022454.contigs.RAST.CDS.3491 or ERR1022454.contigs.RAST.CDS.2481
   Rhea 24673; KEGG R01768; MetaNetX MNXR100747

33. Xanthosine hydrolase (XTSNH), EC 3.2.2.8
   Water + xanthosine -> D-ribose + Xanthine  (cytoplasm)
   Genes: ERR1022454.contigs.RAST.CDS.788 or ERR1022454.contigs.RAST.CDS.789 or ERR1022454.contigs.RAST.CDS.3614
   MetaNetX MNXR70077

34. Inosine hydrolase (INSH), EC 3.2.2.8
   Water + Inosine -> Hypoxanthine + D-ribose  (cytoplasm)
   Genes: ERR1022454.contigs.RAST.CDS.788 or ERR1022454.contigs.RAST.CDS.789 or ERR1022454.contigs.RAST.CDS.3614
   MetaNetX MNXR69281

35. Nucleoside-Diphosphate Kinase (ATP:GDP) (NDPK1), EC 2.7.4.6
   ATP + GDP <-> ADP + GTP  (cytoplasm)
   Rhea 27689; KEGG R00330; MetaNetX MNXR96119

36. Nucleoside-Diphosphate Kinase (ATP:UDP) (NDPK2), EC 2.7.4.6
   ATP + UDP <-> ADP + UTP  (cytoplasm)
   Rhea 25101; KEGG R00156; MetaNetX MNXR101935

37. CTP Synthase (NH3) (CTPS1), EC 6.3.4.2
   ATP + Ammonium + UTP -> ADP + CTP + 2 proton + hydrogenphosphate  (cytoplasm)
   Genes: ERR1022454.contigs.RAST.CDS.2375
   Rhea 16600; KEGG R00571; MetaNetX MNXR96944

38. ribonucleoside-triphosphate reductase (CTP) (RNTR3), EC 1.17.4.2
   CTP + Reduced thioredoxin -> dCTP + Water + Oxidized thioredoxin  (cytoplasm)
   Genes: ERR1022454.contigs.RAST.CDS.2290
   KEGG R02022; MetaNetX MNXR104076

39. UTPcytidine 5-phosphotransferase (CYTDK4), EC 2.7.1.48
   Cytidine + UTP -> CMP + proton + UDP  (cytoplasm)
   Genes: ERR1022454.contigs.RAST.CDS.836 or ERR1022454.contigs.RAST.CDS.3318
   MetaNetX MNXR73672

40. ribonucleoside-triphosphate reductase (UTP) (RNTR4), EC 1.17.4.2
   Reduced thioredoxin + UTP -> dUTP + Water + Oxidized thioredoxin  (cytoplasm)
   Genes: ERR1022454.contigs.RAST.CDS.2290
   KEGG R02023; MetaNetX MNXR104079

41. 5-Nucleotidase (dAMP) (NTD6), EC 3.1.3.5, 3.1.3.89
   dAMP(2-) + Water -> 2-deoxyadenosine + hydrogenphosphate  (cytoplasm)
   Genes: ERR1022454.contigs.RAST.CDS.403 or ERR1022454.contigs.RAST.CDS.486 or ERR1022454.contigs.RAST.CDS.1258
   Rhea 29374; KEGG R02088; MetaNetX MNXR102036

42. 5-Nucleotidase (AMP) (NTD7), EC 3.1.3.5
   AMP + Water -> Adenosine + hydrogenphosphate  (cytoplasm)
   Genes: ERR1022454.contigs.RAST.CDS.403 or ERR1022454.contigs.RAST.CDS.486 or ERR1022454.contigs.RAST.CDS.1258
   Rhea 29378; KEGG R00183; MetaNetX MNXR102037

43. 5-Nucleotidase (dGMP) (NTD8), EC 3.1.3.5, 3.1.3.89
   dGMP + Water -> Deoxyguanosine + hydrogenphosphate  (cytoplasm)
   Genes: ERR1022454.contigs.RAST.CDS.1258 or ERR1022454.contigs.RAST.CDS.486 or ERR1022454.contigs.RAST.CDS.403
   Rhea 29382; KEGG R01968; MetaNetX MNXR102038

44. ribonucleoside-triphosphate reductase (ATP) (RNTR1), EC 1.17.4.2
   ATP + Reduced thioredoxin -> dATP + Water + Oxidized thioredoxin  (cytoplasm)
   Genes: ERR1022454.contigs.RAST.CDS.2290
   KEGG R02014; MetaNetX MNXR104070

45. ribonucleoside-triphosphate reductase (GTP) (RNTR2), EC 1.17.4.2
   GTP + Reduced thioredoxin -> dGTP + Water + Oxidized thioredoxin  (cytoplasm)
   Genes: ERR1022454.contigs.RAST.CDS.2290
   KEGG R02020; MetaNetX MNXR104073

46. Nucleoside triphosphate tripolyhydrolase (NTPTP1), EC 3.1.5.1
   dGTP + Water -> Deoxyguanosine + triphosphate(5-)  (cytoplasm)
   Genes: ERR1022454.contigs.RAST.CDS.1242
   MetaNetX MNXR69563

47. adenylate kinase (Inorganic triphosphate) (ADK2), EC 2.7.4.3
   AMP + triphosphate(5-) <-> ADP + Diphosphate  (cytoplasm)
   Genes: ERR1022454.contigs.RAST.CDS.2519
   MetaNetX MNXR480

48. Thymidine Kinase (ATP:Thymidine) (TMDK1), EC 2.7.1.145, 2.7.1.21
   ATP + Thymidine -> ADP + dTMP + proton  (cytoplasm)
   Genes: ERR1022454.contigs.RAST.CDS.2463
   KEGG R01567; MetaNetX MNXR104885

49. UMP Kinase (UMPK), EC 2.7.4.14, 2.7.4.22, 2.7.4.4
   ATP + UMP <-> ADP + UDP  (cytoplasm)
   KEGG R00158; MetaNetX MNXR105118

Genes: ERR1022454.contigs.RAST.CDS.759, ERR1022454.contigs.RAST.CDS.2047, ERR1022454.contigs.RAST.CDS.2519, ERR1022454.contigs.RAST.CDS.819, ERR1022454.contigs.RAST.CDS.816, ERR1022454.contigs.RAST.CDS.2567, ERR1022454.contigs.RAST.CDS.1207, ERR1022454.contigs.RAST.CDS.2375, ERR1022454.contigs.RAST.CDS.836, ERR1022454.contigs.RAST.CDS.3318, ERR1022454.contigs.RAST.CDS.2349, ERR1022454.contigs.RAST.CDS.250, ERR1022454.contigs.RAST.CDS.1912, ERR1022454.contigs.RAST.CDS.758, ERR1022454.contigs.RAST.CDS.3090, ERR1022454.contigs.RAST.CDS.1929, ERR1022454.contigs.RAST.CDS.2247, ERR1022454.contigs.RAST.CDS.2463, ERR1022454.contigs.RAST.CDS.1404, ERR1022454.contigs.RAST.CDS.1520, ERR1022454.contigs.RAST.CDS.163, ERR1022454.contigs.RAST.CDS.3614, ERR1022454.contigs.RAST.CDS.789, ERR1022454.contigs.RAST.CDS.788, ERR1022454.contigs.RAST.CDS.2483, ERR1022454.contigs.RAST.CDS.1362, ERR1022454.contigs.RAST.CDS.3489, ERR1022454.contigs.RAST.CDS.2482, ERR1022454.contigs.RAST.CDS.3490, ERR1022454.contigs.RAST.CDS.2480, ERR1022454.contigs.RAST.CDS.3491, ERR1022454.contigs.RAST.CDS.2481, ERR1022454.contigs.RAST.CDS.1253, ERR1022454.contigs.RAST.CDS.403, ERR1022454.contigs.RAST.CDS.486, ERR1022454.contigs.RAST.CDS.1258, ERR1022454.contigs.RAST.CDS.1242, ERR1022454.contigs.RAST.CDS.2290, ERR1022454.contigs.RAST.CDS.2836